160.25 (emmamglass/PATHGENN): Aminobenzoate degradation
Organism: Treponema pallidum
4 reactions and 2 genes.
The model file names no subsystems; reactions are grouped by the subsystem or pathway that their identifiers have in BiGG, VMH, KEGG or MetaCyc, so a group may be only a fragment of its pathway.
Identifiers like pstg:E8M01_18255 are KEGG genes, often of other species, which seem to stand in for this genome's matching genes.

1. vanillin:NAD oxidoreductase (rxn03969_c), EC 1.2.1.67
   Vanillin + H2O + NAD ⇌ Vanillate + NADH + 2 H+  (cytosol)
   Genes: pstg:E8M01_18255

2. Acylamide aminohydrolase (rxn03869_c), EC 3.5.1.4
   Benzamide + H2O → Benzoate + NH3  (cytosol)
   Genes: vei:Veis_0353

3. rxn03592 (rxn03592_c), EC 1.14.12.-
   Protocatechuate + NH3 → ABEE + O2 + 3 H+  (cytosol)

4. rxn03882 (rxn03882_c), EC 6.4.1.-
   Phenylphosphate + H2O + CO2 → Phosphate + H+ + 4-Hydroxybenzoate  (cytosol)

Genes: pstg:E8M01_18255, vei:Veis_0353